Drug metabolism in Homo sapiens (part 3 of 4)
Subsystem of Generic genome-scale metabolic model of Homo sapiens (QuantitativeBiology/ai-hackathon-humangem), a genome-scale metabolic model of Homo sapiens. It holds 572 reactions and 54 genes.

- 4-hydroxy-atorvastatin-lactone / para-hydroxy-atorvastatin lactone [endoplasmic reticulum] <=> 4-hydroxy-atorvastatin-lactone / para-hydroxy-atorvastatin lactone [cytosol]. 4HATVLACitr, no gene assigned.
- H2O + 4-hydroxy-atorvastatin-lactone / para-hydroxy-atorvastatin lactone => H+ + 4-hydroxy-atorvastatin-acid / para-hydroxy-atorvastatin acid in the cytosol. conversion of 4-hydroxy-atorvastatin-lactone to its acid form in hepatocytes (EC 3.1.1.2), encoded by PON3. PMID 11038166, 14531725, 11950779.
- ATP [cytosol] + H2O [cytosol] + 4-hydroxy-atorvastatin-acid / para-hydroxy-atorvastatin acid [cytosol] => ADP [cytosol] + H+ [cytosol] + Pi [cytosol] + 4-hydroxy-atorvastatin-acid / para-hydroxy-atorvastatin acid [extracellular]. efflux of 4-hydroxy-atorvastatin-acid into bile, encoded by ABCC2 or ABCB1. PMID 17470524, 16258024.
- 4-hydroxy-atorvastatin-acid / para-hydroxy-atorvastatin acid [cytosol] <=> 4-hydroxy-atorvastatin-acid / para-hydroxy-atorvastatin acid [extracellular]. efflux of 4-hydroxy-atorvastatin-acid into portal blood, no gene assigned. PMID 14531725, 9804052, 12036392, 18720283.
- ATP + 4-hydroxy-atorvastatin-acid / para-hydroxy-atorvastatin acid => AMP + PPi + 4-hydroxy-atorvastatin-lactone / para-hydroxy-atorvastatin lactone in the cytosol. conversion of 4-hydroxy-atorvastatin-lactone to its acid form in hepatocytes, no gene assigned. PMID 11038166, 14531725, 11950779.
- ATP [cytosol] + H2O [cytosol] + 4-hydroxy-atorvastatin-lactone / para-hydroxy-atorvastatin lactone [cytosol] => ADP [cytosol] + H+ [cytosol] + Pi [cytosol] + 4-hydroxy-atorvastatin-lactone / para-hydroxy-atorvastatin lactone [extracellular]. efflux of 4-hydroxy-atorvastatin-lactone into bile, encoded by ABCC2 or ABCB1. PMID 17470524, 16258024.
- 4-hydroxy-atorvastatin-lactone / para-hydroxy-atorvastatin lactone [cytosol] <=> 4-hydroxy-atorvastatin-lactone / para-hydroxy-atorvastatin lactone [extracellular]. efflux of 4-hydroxy-atorvastatin-lactone into portal blood, no gene assigned. PMID 14531725, 9804052, 12036392, 18720283.
- 4-hydroxy-atorvastatin-acid / para-hydroxy-atorvastatin acid [endoplasmic reticulum] <=> 4-hydroxy-atorvastatin-acid / para-hydroxy-atorvastatin acid [cytosol]. 4HATVACIDitr, no gene assigned.
- UDP-glucuronate + atorvastatin-lactone => H+ + UDP + atorvastatin-lactone-ether-glucuronide / G3 in the endoplasmic reticulum. UDP glucuronosyltransferase (atorvastatin-lactone) (EC 2.4.1.17), encoded by UGT2B7 or UGT1A1 or UGT1A8 or UGT1A3 or UGT1A4. PMID 17470524.
- H2O + atorvastatin-lactone-ether-glucuronide / G3 => glucuronate + atorvastatin-lactone in the endoplasmic reticulum. atorvastatin-lactone-ether... hydrolysis, no gene assigned. PMID 17470524.
- atorvastatin-acid [cytosol] <=> atorvastatin-acid [endoplasmic reticulum]. ATVACIDitr, no gene assigned.
- H+ + NADPH + O2 + atorvastatin-acid => H2O + NADP+ + 2-hydroxy-atorvastatin-acid / ortho-hydroxy-atorvastatin acid in the endoplasmic reticulum. oxidation of atorvastatin acid to 2-hydroxy-atorvastatin-acid in hepatocytes (EC 1.14.13.-, 1.14.14.1), encoded by CYP3A5 or CYP2C8 or CYP3A4. PMID 14531725, 9804052, 12036392, 15998357, 16388406, 18720283.
- UDP-glucuronate + 2-hydroxy-atorvastatin-acid / ortho-hydroxy-atorvastatin acid => UDP + 2-hydroxy-atorvastatin-acyl-glucuronide in the endoplasmic reticulum. glucuronidation of 2-hydroxy-atorvastatin-acid in hepatocytes (EC 2.4.1.17), encoded by UGT1A3 or UGT1A4. PMID 17470524, 16258024.
- 2-hydroxy-atorvastatin-acyl-glucuronide [endoplasmic reticulum] <=> 2-hydroxy-atorvastatin-acyl-glucuronide [cytosol]. 2HATVACIDGLUCitr, no gene assigned.
- ATP [cytosol] + H2O [cytosol] + 2-hydroxy-atorvastatin-acyl-glucuronide [cytosol] => ADP [cytosol] + H+ [cytosol] + Pi [cytosol] + 2-hydroxy-atorvastatin-acyl-glucuronide [extracellular]. efflux of 2-hydroxy-atorvastatin-acyl-glucuronide into bile, encoded by ABCC2 or ABCB1. PMID 17470524, 16258024.
- 2-hydroxy-atorvastatin-acid / ortho-hydroxy-atorvastatin acid [endoplasmic reticulum] <=> 2-hydroxy-atorvastatin-acid / ortho-hydroxy-atorvastatin acid [cytosol]. 2HATVACIDitr, no gene assigned.
- ATP + 2-hydroxy-atorvastatin-acid / ortho-hydroxy-atorvastatin acid => AMP + PPi + 2-hydroxy-atorvastatin-lactone / ortho-hydroxy-atorvastatin lactone in the cytosol. conversion of 2-hydroxy-atorvastatin-acid to its lactone form in hepatocytes, no gene assigned. PMID 11038166, 14531725, 11950779.
- H2O + 2-hydroxy-atorvastatin-lactone / ortho-hydroxy-atorvastatin lactone => H+ + 2-hydroxy-atorvastatin-acid / ortho-hydroxy-atorvastatin acid in the cytosol. conversion of 2-hydroxy-atorvastatin-lactone to its acid form in hepatocytes (EC 3.1.1.2), encoded by PON3. PMID 11038166, 14531725, 11950779.
- ATP [cytosol] + H2O [cytosol] + 2-hydroxy-atorvastatin-acid / ortho-hydroxy-atorvastatin acid [cytosol] => ADP [cytosol] + H+ [cytosol] + Pi [cytosol] + 2-hydroxy-atorvastatin-acid / ortho-hydroxy-atorvastatin acid [extracellular]. efflux of 2-hydroxy-atorvastatin-acid into bile, encoded by ABCC2 or ABCB1. PMID 17470524, 16258024.
- 2-hydroxy-atorvastatin-acid / ortho-hydroxy-atorvastatin acid [cytosol] <=> 2-hydroxy-atorvastatin-acid / ortho-hydroxy-atorvastatin acid [extracellular]. efflux of 2-hydroxy-atorvastatin-acid into portal blood, no gene assigned. PMID 14531725, 9804052, 12036392, 18720283.
- ATP [cytosol] + H2O [cytosol] + 2-hydroxy-atorvastatin-lactone / ortho-hydroxy-atorvastatin lactone [cytosol] => ADP [cytosol] + H+ [cytosol] + Pi [cytosol] + 2-hydroxy-atorvastatin-lactone / ortho-hydroxy-atorvastatin lactone [extracellular]. efflux of 2-hydroxy-atorvastatin-lactone into bile, encoded by ABCC2 or ABCB1. PMID 17470524, 16258024.
- 2-hydroxy-atorvastatin-lactone / ortho-hydroxy-atorvastatin lactone [cytosol] <=> 2-hydroxy-atorvastatin-lactone / ortho-hydroxy-atorvastatin lactone [extracellular]. efflux of 2-hydroxy-atorvastatin-lactone into portal blood, no gene assigned. PMID 14531725, 9804052, 12036392, 18720283.
- H+ + NADPH + O2 + atorvastatin-acid => H2O + NADP+ + 4-hydroxy-atorvastatin-acid / para-hydroxy-atorvastatin acid in the endoplasmic reticulum. oxidation of atorvastatin acid to 4-hydroxy-atorvastatin-acid in hepatocytes (EC 1.14.13.-, 1.14.14.1), encoded by CYP3A5 or CYP2C8 or CYP3A4. PMID 14531725, 9804052, 12036392, 15998357, 16388406, 18720283.
- UDP-glucuronate + atorvastatin-acid => UDP + atorvastatin-acyl-glucuronide / G2 in the endoplasmic reticulum. UDP glucuronosyltransferase (atorvastatin-acid) (EC 2.4.1.17), encoded by UGT2B7 or UGT1A1 or UGT1A8 or UGT1A3 or UGT1A4. PMID 17470524.
- atorvastatin-acyl-glucuronide / G2 => glucuronate + atorvastatin-lactone in the endoplasmic reticulum. spontaneous conversion of glucuronide (G2) to lactone form of atorvastatin, no gene assigned. PMID 17470524.
- 2 UDP-glucuronate + atorvastatin-acid => 2 H+ + 2 UDP + atorvastatin-ether-glucuronide -G1 in the endoplasmic reticulum. UDP glucuronosyltransferase (atorvastatin-acid) (EC 2.4.1.17), encoded by UGT1A9 or UGT1A3 or UGT1A4. PMID 17470524.
- 2 H2O + atorvastatin-ether-glucuronide -G1 => 2 glucuronate + atorvastatin-acid in the endoplasmic reticulum. atorvastatin-ether-glucuronide -G1 hydrolysis, no gene assigned. PMID 17470524.
- AKG [cytosol] + Na+ [extracellular] + Torasemide [extracellular] <=> AKG [extracellular] + Na+ [cytosol] + Torasemide [cytosol]. uptake of torasemide into hepatocytes via OAT1, encoded by SLC22A6. PMID 15039295, 16934049, 15592327, 10919840.
- Torasemide [extracellular] <=> Torasemide [cytosol]. uptake of torasemide into enterocytes via diffusion, no gene assigned.
- Torasemide [cytosol] <=> Torasemide [endoplasmic reticulum]. TMDitr, no gene assigned.
- H+ + NADPH + O2 + Torasemide => H2O + NADP+ + Torasemide-M1 in the endoplasmic reticulum. tolyl methylhydroxylation of torasemide in hepatocytes (EC 1.14.13.-), encoded by CYP2C9. PMID 7891318, 9474471, 15592327, 16969365, 19442083.
- O2 + Torasemide-M1 => H+ + H2O + Torasemide-M5 in the endoplasmic reticulum. oxidation of torasemide-M1 to M5 in hepatocytes (EC 1.14.13.-), encoded by CYP2C9. PMID 7891318, 9474471, 15592327, 16969365, 19442083.
- Torasemide-M5 [cytosol] <=> Torasemide-M5 [endoplasmic reticulum]. TMDM5itr, no gene assigned.
- Torasemide-M1 [endoplasmic reticulum] <=> Torasemide-M1 [cytosol]. TMDM1itr, no gene assigned.
- H+ + NADPH + O2 + Torasemide => H2O + NADP+ + Torasemide-M3 in the endoplasmic reticulum. hydroxylation of torasemide to torasemide-M3 in hepatocytes, no gene assigned. PMID 7891318, 9474471, 15592327, 16969365, 19442083.
- Torasemide-M3 [cytosol] <=> Torasemide-M3 [endoplasmic reticulum]. TMDM3itr, no gene assigned.
- ATP [cytosol] + H2O [cytosol] + Losartan [cytosol] => ADP [cytosol] + H+ [cytosol] + Pi [cytosol] + Losartan [extracellular]. efflux of losartan by P-gp from the enterocytes into lumen (EC 7.6.2.2), encoded by ABCB1. PMID 20103563.
- Losartan [extracellular] <=> Losartan [cytosol]. uptake of losartan via diffusion into enterocytes, no gene assigned. PMID 10725273, 18824524.
- Losartan [cytosol] <=> Losartan [endoplasmic reticulum]. LSTNitr, no gene assigned.
- O2 + Losartan => H+ + H2O + Losartan-E3174/ losartan-M6 in the endoplasmic reticulum. oxidation of losartan to active metabolite EXP3174 (M6) in hepatocytes (EC 1.14.13.-), encoded by CYP2C9 or CYP3A4. PMID 16029066, 7736913, 1352222, 8529329, 7736926, 11408373.
- UDP-glucuronate + Losartan-E3174/ losartan-M6 => UDP + Losartan-M4 (glucuronide derivative) in the endoplasmic reticulum. glucuronidation of losartan-M6 to losartan-M4 in hepatocytes, no gene assigned. PMID 16029066, 1352222, 18378273.
- Losartan-M4 (glucuronide derivative) [cytosol] <=> Losartan-M4 (glucuronide derivative) [endoplasmic reticulum]. LSTNM4itr, no gene assigned.
- Losartan-E3174/ losartan-M6 [endoplasmic reticulum] <=> Losartan-E3174/ losartan-M6 [cytosol]. LST4EXPitr, no gene assigned.
- UDP-glucuronate + Losartan => UDP + Losartan-N1-glucuronide in the endoplasmic reticulum. formation of losartan-N1-glucuronide in hepatocytes (EC 2.4.1.17), encoded by UGT1A10. PMID 18378273.
- Losartan-N1-glucuronide [cytosol] <=> Losartan-N1-glucuronide [endoplasmic reticulum]. LSTN1GLUCitr, no gene assigned.
- H+ + NADPH + O2 + Losartan => H2O + NADP+ + Losartan-M1 in the endoplasmic reticulum. oxidation of losartan to Losartan-M1 in hepatocytes (EC 1.14.13.-), encoded by CYP2C9 or CYP3A4. PMID 16029066, 1352222, 18378273.
- Losartan-M1 [cytosol] <=> Losartan-M1 [endoplasmic reticulum]. LSTNM1itr, no gene assigned.
- H+ + NADPH + O2 + Losartan => H2O + NADP+ + Losartan-M2 in the endoplasmic reticulum. oxidation of losartan to Losartan-M2 in hepatocytes (EC 1.14.13.-), encoded by CYP2C9 or CYP3A4. PMID 16029066, 1352222, 18378273.
- Losartan-M2 [cytosol] <=> Losartan-M2 [endoplasmic reticulum]. LSTNM2itr, no gene assigned.
- H+ + NADPH + O2 + Losartan => H2O + NADP+ + Losartan-M5 in the endoplasmic reticulum. oxidation of losartan to Losartan-M5 in hepatocytes (EC 1.14.13.-), encoded by CYP2C9 or CYP3A4. PMID 16029066, 1352222, 18378273.
- Losartan-M5 [cytosol] <=> Losartan-M5 [endoplasmic reticulum]. LSTNM5itr, no gene assigned.
- UDP-glucuronate + Losartan => UDP + Losartan-N2-glucuronide / Losartan-M7 in the endoplasmic reticulum. UDP glucuronosyltransferase (Losartan) (EC 2.4.1.17), encoded by UGT2B7 or UGT2B17 or UGT1A9 or UGT1A1 or UGT1A8 or UGT1A10 or UGT1A3 or UGT1A7 or UGT1A4. PMID 16029066, 1352222, 18378273.
- Losartan-N2-glucuronide / Losartan-M7 [endoplasmic reticulum] <=> Losartan-N2-glucuronide / Losartan-M7 [cytosol]. LSTNM7itr, no gene assigned.
- Losartan-N2-glucuronide / Losartan-M7 [extracellular] <=> Losartan-N2-glucuronide / Losartan-M7 [cytosol]. uptake of Losartan-N2-glucuronide / Losartan-M7 into hepatocytes via diffusion, no gene assigned. PMID 16029066.
- Losartan-N1-glucuronide [cytosol] <=> Losartan-N1-glucuronide [extracellular]. efflux of Losartan-N1-glucuronide into hepatic vein, no gene assigned. PMID 9918907, 16029066, 9518174, 1352222.
- Losartan-M1 [cytosol] <=> Losartan-M1 [extracellular]. efflux of Losartan-M1 into hepatic vein, no gene assigned. PMID 9918907, 16029066, 9518174, 1352222.
- Losartan-M2 [cytosol] <=> Losartan-M2 [extracellular]. efflux of Losartan-M2 into hepatic vein, no gene assigned. PMID 9918907, 16029066, 9518174, 1352222.
- Losartan-M4 (glucuronide derivative) [cytosol] <=> Losartan-M4 (glucuronide derivative) [extracellular]. efflux of Losartan-M4 (glucuronide derivative) into hepatic vein, no gene assigned. PMID 9918907, 16029066, 9518174, 1352222.
- Losartan-M5 [cytosol] <=> Losartan-M5 [extracellular]. efflux of Losartan-M5 into hepatic vein, no gene assigned. PMID 9918907, 16029066, 9518174, 1352222.
- ATP [cytosol] + H2O [cytosol] + N-desmethyl-rosuvastatin [cytosol] => ADP [cytosol] + H+ [cytosol] + Pi [cytosol] + N-desmethyl-rosuvastatin [extracellular]. efflux of N-desmethyl-rosuvastatin into bile (EC 7.6.2.2), encoded by ABCG2. https://link.springer.com/chapter/10.1007/978-1-4419-0840-7_2
- NADP+ + nifedipine => H+ + NADPH + Nitropyridine metabolite of nifedipine in the cytosol. oxidation of nifepine to nitropyridine metabolite in hepatocytes, no gene assigned. PMID 3203042, 12814972, 3609112.
- Nitropyridine metabolite of nifedipine [cytosol] <=> Nitropyridine metabolite of nifedipine [extracellular]. exit of nitropyridine metabolite of nifedipine into portal vein, no gene assigned. PMID 3203042.
- Nitropyridine metabolite of nifedipine [cytosol] <=> Nitropyridine metabolite of nifedipine [endoplasmic reticulum]. NFDNPYitr, no gene assigned.
- SAH + Nitropyridine metabolite of nifedipine => SAM + acid metabolite of nifedipine in the endoplasmic reticulum. demethylation of nitropyridine metabolite of nifedipine in hepatocytes, no gene assigned. PMID 3203042, 12814972, 3609112.
- H+ + NADPH + O2 + acid metabolite of nifedipine => H2O + NADP+ + hydroxy metabolite of nifedipine in the endoplasmic reticulum. oxidation of acid metabolite of nifedipine in hepatocytes (EC 1.14.13.-, 1.14.14.1), encoded by CYP3A5 or CYP3A4. PMID 3203042, 12814972, 3609112.
- hydroxy metabolite of nifedipine [endoplasmic reticulum] <=> hydroxy metabolite of nifedipine [cytosol]. NFDOHitr, no gene assigned.
- H+ + hydroxy metabolite of nifedipine <=> H2O + lactone form of nifedipine in the cytosol. lactonization of hydroxy metabolite of nifedipine in hepatocytes, no gene assigned. PMID 3203042, 12814972, 3609112.
- lactone form of nifedipine [cytosol] <=> lactone form of nifedipine [extracellular]. exit of lactone form of nifedipine into portal vein, no gene assigned. PMID 3203042.
- hydroxy metabolite of nifedipine [cytosol] <=> hydroxy metabolite of nifedipine [extracellular]. exit of hydroxy metabolite of nifedipine into portal vein, no gene assigned. PMID 3203042.
- acid metabolite of nifedipine [endoplasmic reticulum] <=> acid metabolite of nifedipine [cytosol]. NFDACitr, no gene assigned.
- acid metabolite of nifedipine [cytosol] <=> acid metabolite of nifedipine [extracellular]. exit of acid metabolite of nifedipine into portal vein, no gene assigned. PMID 3203042.
- ATP [cytosol] + H2O [cytosol] + pitavastatin-M3 [cytosol] => ADP [cytosol] + H+ [cytosol] + Pi [cytosol] + pitavastatin-M3 [extracellular]. efflux of pitavastatin-M3 into bile (EC 7.6.2.2), encoded by ABCG2. https://link.springer.com/chapter/10.1007/978-1-4419-0840-7_2
- ATP [cytosol] + H2O [cytosol] + rosuvastatin-5S-lactone [cytosol] => ADP [cytosol] + H+ [cytosol] + Pi [cytosol] + rosuvastatin-5S-lactone [extracellular]. efflux of rosuvastatin-5S-lactone into bile (EC 7.6.2.2), encoded by ABCG2. https://link.springer.com/chapter/10.1007/978-1-4419-0840-7_2
- H2O + rosuvastatin-5S-lactone => H+ + rosuvastatin in the cytosol. conversion of lactone to open acid form of rosuvastatin (EC 3.1.1.81), encoded by PON3. PMID 14693307, 11256847, 22108655, 11950779, 15801541.
- ATP [cytosol] + H2O [cytosol] + thiomethyl-sulphoxide-acetaminophen-glucuronide [cytosol] => ADP [cytosol] + H+ [cytosol] + Pi [cytosol] + thiomethyl-sulphoxide-acetaminophen-glucuronide [extracellular]. efflux of thiomethyl-sulphoxide-acetaminophen-glucuronide into hepatic vein, no gene assigned. PMID 1026559, 11215692.
- 3-hydroxy-acetaminophen [cytosol] <=> 3-hydroxy-acetaminophen [endoplasmic reticulum]. 3OHACMPitr, no gene assigned.
- AM1Ac (cyclosporine) [cytosol] <=> AM1Ac (cyclosporine) [endoplasmic reticulum]. AM1ACCSitr, no gene assigned.
- AM1c-glucuronide (cyclosporine) [cytosol] <=> AM1c-glucuronide (cyclosporine) [endoplasmic reticulum]. AM1CGLCitr, no gene assigned.
- 31-O-Desmethyl,19-Hydroxy,37, 39-Epoxy-tacrolimus [cytosol] <=> 31-O-Desmethyl,19-Hydroxy,37, 39-Epoxy-tacrolimus [endoplasmic reticulum]. EPOXTACitr, no gene assigned.
- des-isopropyl-dihydro-fluvastatin-tetranor [cytosol] <=> des-isopropyl-dihydro-fluvastatin-tetranor [endoplasmic reticulum]. FVSTETitr, no gene assigned.
- UDP-glucuronate + des-isopropyl-dihydro-fluvastatin-tetranor => H+ + UDP + des-isopropyl-dihydro-fluvastatin-tetranor-glucuronide in the endoplasmic reticulum. glucuronidation of des-isopropyl-dihydro-fluvastatin-tetranor, no gene assigned. PMID 8104114.
- des-isopropyl-dihydro-fluvastatin-tetranor-glucuronide [cytosol] <=> des-isopropyl-dihydro-fluvastatin-tetranor-glucuronide [endoplasmic reticulum]. FVSTETGLUitr, no gene assigned.
- glucuronide-thiomethyl-acetaminophen conjugate [cytosol] <=> glucuronide-thiomethyl-acetaminophen conjugate [endoplasmic reticulum]. GTACMPitr, no gene assigned.
- thiomethyl-sulphoxide-acetaminophen-glucuronide [cytosol] <=> thiomethyl-sulphoxide-acetaminophen-glucuronide [endoplasmic reticulum]. TSACMGLUCitr, no gene assigned.
- H2O2 [endoplasmic reticulum] <=> H2O2 [cytosol]. H2O2itr, encoded by AQP11 or AQP8. PMID 31546170.
- H2O + NAD+ + UDP-glucuronate => CO2 + NADH + udp-ribose in the cytosol. UDPRIBc, no gene assigned.
- PAPS [endoplasmic reticulum] <=> PAPS [cytosol]. PAPSitr, no gene assigned.
- PAPS + acetaminophen/paracetamol => H+ + PAP + sulphate-conjugate-acetaminophen in the cytosol. sulphation of acetaminophen in hepatocytes (EC 2.8.2.1), encoded by SULT1A1. PMID 2088871, 11535246, 9194521, 11215692.
- ATP [cytosol] + H2O [cytosol] + sulphate-conjugate-acetaminophen [cytosol] => ADP [cytosol] + H+ [cytosol] + Pi [cytosol] + sulphate-conjugate-acetaminophen [extracellular]. efflux of acetaminophen-sulphate into hepatic vein, encoded by ABCC3 or ABCC4. PMID 17640958.
- PAPS + cyclosporine => H+ + PAP + cyclosporine-sulphate in the cytosol. conjugation of cyclosporine with sulphate for excretion in hepatocytes, no gene assigned. PMID 8361996.
- ATP [cytosol] + H2O [cytosol] + cyclosporine-sulphate [cytosol] => ADP [cytosol] + H+ [cytosol] + Pi [cytosol] + cyclosporine-sulphate [extracellular]. efflux of cyclosporine-sulphate into bile, no gene assigned. PMID 8361996, 8595701, 3276417, 1788988. https://link.springer.com/chapter/10.1007/978-1-4419-0840-7_2
- cyclosporine-sulphate [cytosol] <=> cyclosporine-sulphate [extracellular]. efflux of cyclosporine-sulphate into hepatic vein, no gene assigned. PMID 8361996, 8595701, 3276417, 1788988. https://link.springer.com/chapter/10.1007/978-1-4419-0840-7_2
- PAPS + thiomethyl-conjugate-acetaminophen => H+ + PAP + sulphate-conjugate of thiomethyl-acetaminophen in the cytosol. sulphation of thiomethyl-acetaminophen conjugate in hepatocytes, no gene assigned. PMID 1026559.
- ATP [cytosol] + H2O [cytosol] + sulphate-conjugate of thiomethyl-acetaminophen [cytosol] => ADP [cytosol] + H+ [cytosol] + Pi [cytosol] + sulphate-conjugate of thiomethyl-acetaminophen [extracellular]. efflux of sulphate-thiomethyl-acetaminophen conjugate into hepatic vein, no gene assigned. PMID 1026559, 11215692.
- PAPS + thiomethyl-sulphoxide-conjugate-acetaminophen => H+ + PAP + thiomethyl-sulphoxide-acetaminophen-sulphate in the cytosol. sulphation of thiomethyl-sulphoxide-conjugate of acetaminophen in hepatocytes, no gene assigned. PMID 1026559.
- ATP [cytosol] + H2O [cytosol] + thiomethyl-sulphoxide-acetaminophen-sulphate [cytosol] => ADP [cytosol] + H+ [cytosol] + Pi [cytosol] + thiomethyl-sulphoxide-acetaminophen-sulphate [extracellular]. efflux of thiomethyl-sulphoxide-acetaminophen-sulphate into hepatic vein, no gene assigned. PMID 1026559, 11215692.
- H+ + NADPH + O2 + Tacrolimus => 12-HT or M-VI, 12-hydroxy tacrolimus + H2O + NADP+ in the endoplasmic reticulum. oxidation of tacrolimus in hepatocytes (EC 1.14.13.-, 1.14.14.1), encoded by CYP3A5 or CYP3A4. PMID 16501005, 12190331, 7536652, 1382896, 17965516.
- 12-HT or M-VI, 12-hydroxy tacrolimus [endoplasmic reticulum] <=> 12-HT or M-VI, 12-hydroxy tacrolimus [cytosol]. 12HTACRitr, no gene assigned.
- ATP [cytosol] + 12-HT or M-VI, 12-hydroxy tacrolimus [cytosol] + H2O [cytosol] => ADP [cytosol] + 12-HT or M-VI, 12-hydroxy tacrolimus [extracellular] + H+ [cytosol] + Pi [cytosol]. efflux of 12-hydroxy tacrolimus into intestinal lumen by ABC transporter, no gene assigned. PMID 12190331.
- 12-HT or M-VI, 12-hydroxy tacrolimus [cytosol] <=> 12-HT or M-VI, 12-hydroxy tacrolimus [extracellular]. exit of 12-hydroxy tacrolimus into portal blood, no gene assigned. PMID 12676880, 8732283, 12676880.
- 13-O-desmethyl tacrolimus, 13-DMT or M-I + H+ + SAH => 13,31-O-Didesmethyl-tacrolimus + SAM in the endoplasmic reticulum. 13-O-desmethyl tacrolimus,... to 13,31-O-Didesmethyl-tacrolimus conversion, no gene assigned. PMID 12190331, 7536652, 17965516.
- 13,31-O-Didesmethyl-tacrolimus [endoplasmic reticulum] <=> 13,31-O-Didesmethyl-tacrolimus [cytosol]. 13HTACRitr, no gene assigned.
- ATP [cytosol] + 13,31-O-Didesmethyl-tacrolimus [cytosol] + H2O [cytosol] => ADP [cytosol] + 13,31-O-Didesmethyl-tacrolimus [extracellular] + H+ [cytosol] + Pi [cytosol]. efflux of 13,31-O-Didesmethyl-tacrolimus into bile, no gene assigned. PMID 10348790, 17965516, 12190331, 7534100.
- 13,31-O-Didesmethyl-tacrolimus [cytosol] => 13,31-O-Didesmethyl-tacrolimus [extracellular]. exit of 13,31-O-Didesmethyl-tacrolimus into hepatic vein, no gene assigned. PMID 10348790, 17965516, 12190331, 7534100.
- H+ + SAH + 31-DMT or M-II, 31-O-desmethyl tacrolimus => 13,31-O-Didesmethyl-tacrolimus + SAM in the endoplasmic reticulum. SAH to 13,31-O-Didesmethyl-tacrolimus conversion, no gene assigned. PMID 12190331, 7536652, 17965516.
- H+ + SAH + Tacrolimus => 13-O-desmethyl tacrolimus, 13-DMT or M-I + SAM in the endoplasmic reticulum. demthylation of tacrolimus to 13-O-desmethyl tacrolimus in hepatocytes, no gene assigned. PMID 16501005, 12190331, 7536652, 1382896.
- 13-O-desmethyl tacrolimus, 13-DMT or M-I + H+ + SAH => 13,15-O-didesmethyl tacrolimus + SAM in the endoplasmic reticulum. 13-O-desmethyl tacrolimus to 13,15-O-didesmethyl tacrolimus conversion, no gene assigned. PMID 16501005, 12190331, 7536652, 1382896.
- 13,15-O-didesmethyl tacrolimus [endoplasmic reticulum] <=> 13,15-O-didesmethyl tacrolimus [cytosol]. 1513TACRitr, no gene assigned.
- ATP [cytosol] + 13,15-O-didesmethyl tacrolimus [cytosol] + H2O [cytosol] => ADP [cytosol] + 13,15-O-didesmethyl tacrolimus [extracellular] + H+ [cytosol] + Pi [cytosol]. 13,15-O-didesmethyl tacrolimus phosphorylation, no gene assigned. PMID 12190331.
- 13,15-O-didesmethyl tacrolimus [cytosol] <=> 13,15-O-didesmethyl tacrolimus [extracellular]. exit of 13,15-O-didesmethyl tacrolimus into portal blood, no gene assigned. PMID 12676880, 8732283, 12676880.
- 13-O-desmethyl tacrolimus, 13-DMT or M-I [endoplasmic reticulum] <=> 13-O-desmethyl tacrolimus, 13-DMT or M-I [cytosol]. 13DMTitr, no gene assigned.
- ATP [cytosol] + 13-O-desmethyl tacrolimus, 13-DMT or M-I [cytosol] + H2O [cytosol] => ADP [cytosol] + 13-O-desmethyl tacrolimus, 13-DMT or M-I [extracellular] + H+ [cytosol] + Pi [cytosol]. efflux of 13-O-desmethyl tacrolimus into intestinal lumen by ABC transporter, no gene assigned. PMID 12190331.
- 13-O-desmethyl tacrolimus, 13-DMT or M-I [cytosol] <=> 13-O-desmethyl tacrolimus, 13-DMT or M-I [extracellular]. exit of 13-O-desmethyl tacrolimus into portal blood, no gene assigned. PMID 12676880, 8732283, 12676880.
- H+ + NADPH + O2 + 4-OH-midazolam => 1,4-Dihydroxy-midazolam + H2O + NADP+ in the endoplasmic reticulum. oxidation of 4-OH-midazolam to 1,4-Dihydroxy-midazolam in hepatocytes (EC 1.14.13.-, 1.14.14.1), encoded by CYP3A5 or CYP3A4. PMID 8689807, 3196361, 8185679, 18256203, 17635335.
- 1,4-Dihydroxy-midazolam [endoplasmic reticulum] <=> 1,4-Dihydroxy-midazolam [cytosol]. 14HMDZitr, no gene assigned.
- 1,4-Dihydroxy-midazolam [cytosol] <=> 1,4-Dihydroxy-midazolam [extracellular]. efflux of 1,4-Dihydroxy-midazolam into hepatic vein, no gene assigned. PMID 18256203, 7199324.
- 1'-OH-midazolam + H+ + NADPH + O2 => 1,4-Dihydroxy-midazolam + H2O + NADP+ in the endoplasmic reticulum. oxidation of 1-OH-midazolam to 1,4-Dihydroxy-midazolam in hepatocytes (EC 1.14.13.-, 1.14.14.1), encoded by CYP3A5 or CYP3A4. PMID 8689807, 3196361, 8185679, 18256203, 17635335.
- 15-DMT or M-III, 15-O-desmethyl tacrolimus + H+ + SAH => 13,15-O-didesmethyl tacrolimus + SAM in the endoplasmic reticulum. 15-DMT or M-III to 13,15-O-didesmethyl tacrolimus conversion, no gene assigned. PMID 12190331, 7536652, 17965516.
- 15-DMT or M-III, 15-O-desmethyl tacrolimus + H+ + SAH => 15,31-O-Didesmethyl-tacrolimus + SAM in the endoplasmic reticulum. 15-DMT or M-III,... to 15,31-O-Didesmethyl-tacrolimus conversion, no gene assigned. PMID 12190331, 7536652, 17965516.
- 15,31-O-Didesmethyl-tacrolimus [endoplasmic reticulum] <=> 15,31-O-Didesmethyl-tacrolimus [cytosol]. 1531TACRitr, no gene assigned.
- ATP [cytosol] + 15,31-O-Didesmethyl-tacrolimus [cytosol] + H2O [cytosol] => ADP [cytosol] + 15,31-O-Didesmethyl-tacrolimus [extracellular] + H+ [cytosol] + Pi [cytosol]. efflux of 15, 31-O-Didesmethyl-tacrolimus into bile, no gene assigned. PMID 10348790, 17965516, 12190331, 7534100.
- 15,31-O-Didesmethyl-tacrolimus [cytosol] => 15,31-O-Didesmethyl-tacrolimus [extracellular]. exit of 15, 31-O-Didesmethyl-tacrolimus into hepatic vein, no gene assigned. PMID 10348790, 17965516, 12190331, 7534100.
- H+ + SAH + 31-DMT or M-II, 31-O-desmethyl tacrolimus => 15,31-O-Didesmethyl-tacrolimus + SAM in the endoplasmic reticulum. SAH to 15,31-O-Didesmethyl-tacrolimus conversion, no gene assigned. PMID 12190331, 7536652, 17965516.
- H+ + SAH + Tacrolimus => 15-DMT or M-III, 15-O-desmethyl tacrolimus + SAM in the endoplasmic reticulum. demethylation of tacrolimus to 15-O-desmethyl tacrolimus in hepatocytes, no gene assigned. PMID 16501005, 12190331, 7536652, 1382896.
- 15-DMT or M-III, 15-O-desmethyl tacrolimus [endoplasmic reticulum] <=> 15-DMT or M-III, 15-O-desmethyl tacrolimus [cytosol]. 15DMTitr, no gene assigned.
- ATP [cytosol] + 15-DMT or M-III, 15-O-desmethyl tacrolimus [cytosol] + H2O [cytosol] => ADP [cytosol] + 15-DMT or M-III, 15-O-desmethyl tacrolimus [extracellular] + H+ [cytosol] + Pi [cytosol]. efflux of 15-O-desmethyl tacrolimus into intestinal lumen by ABC transporter, no gene assigned. PMID 12190331.
- 15-DMT or M-III, 15-O-desmethyl tacrolimus [cytosol] <=> 15-DMT or M-III, 15-O-desmethyl tacrolimus [extracellular]. exit of 15-O-desmethyl tacrolimus into portal blood, no gene assigned. PMID 12676880, 8732283, 12676880.
- 1'-OH-midazolam + UDP-glucuronate => 1'-OH-midazolam-glucuronide + H+ + UDP in the endoplasmic reticulum. glucuronidation of 1-OH-midazolam in enterocytes (EC 2.4.1.17), encoded by UGT2B4 or UGT2B7 or UGT1A4. PMID 17998299.
- H+ + NADPH + O2 + Midazolam => 1'-OH-midazolam + H2O + NADP+ in the endoplasmic reticulum. oxidation of midazolam to 1-OH-midazolam in hepatocytes (EC 1.14.13.-, 1.14.14.1), encoded by CYP3A5 or CYP3A4. PMID 8689807, 3196361, 8185679, 18256203, 17635335.
- 1'-OH-midazolam [endoplasmic reticulum] <=> 1'-OH-midazolam [cytosol]. 1OHMDZitr, no gene assigned.
- 1'-OH-midazolam [cytosol] <=> 1'-OH-midazolam [extracellular]. efflux of 1-OH-midazolam into portal blood, no gene assigned. PMID 17498391.
- H+ + SAH + Tacrolimus => SAM + 31-DMT or M-II, 31-O-desmethyl tacrolimus in the endoplasmic reticulum. demethylation of tacrolimus to 31-O-desmethyl tacrolimus in hepatocytes, no gene assigned. PMID 16501005, 12190331, 7536652, 1382896.
- 31-DMT or M-II, 31-O-desmethyl tacrolimus [endoplasmic reticulum] <=> 31-DMT or M-II, 31-O-desmethyl tacrolimus [cytosol]. 31DMTitr, no gene assigned.
- ATP [cytosol] + H2O [cytosol] + 31-DMT or M-II, 31-O-desmethyl tacrolimus [cytosol] => ADP [cytosol] + H+ [cytosol] + Pi [cytosol] + 31-DMT or M-II, 31-O-desmethyl tacrolimus [extracellular]. efflux of 31-O-desmethyl tacrolimus into intestinal lumen by ABC transporter, no gene assigned. PMID 12190331.
- 31-DMT or M-II, 31-O-desmethyl tacrolimus [cytosol] <=> 31-DMT or M-II, 31-O-desmethyl tacrolimus [extracellular]. exit of 31-O-desmethyl tacrolimus into portal blood, no gene assigned. PMID 12676880, 8732283, 12676880.
- H2O + 3''-hydroxy-lovastatin lactone form => H+ + 3''-hydroxy-lovastatin acid form in the cytosol. conversion of 3-hydroxy-lovastatin lactone to acid form (EC 3.1.1.2), encoded by PON3. PMID 1929403.
- ATP [cytosol] + H2O [cytosol] + 3''-hydroxy-lovastatin acid form [cytosol] => ADP [cytosol] + H+ [cytosol] + Pi [cytosol] + 3''-hydroxy-lovastatin acid form [extracellular]. release of 3-hydroxy-lovastatin acid form into bile, no gene assigned. PMID 1929403.
- H+ + NADPH + O2 + acetaminophen/paracetamol => H2O + NADP+ + 3-hydroxy-acetaminophen in the endoplasmic reticulum. oxidation of acetaminophen to 3-OH-acetaminophen in hepatocytes (EC 1.14.13.-), encoded by CYP2E1 or CYP2A6. PMID 27147854, 11095574.
- ATP [cytosol] + H2O [cytosol] + 4-beta-OH-gliclazide [cytosol] => ADP [cytosol] + H+ [cytosol] + Pi [cytosol] + 4-beta-OH-gliclazide [extracellular]. excretion of 4-beta-OH-gliclazide into bile, no gene assigned. PMID 1794262.